Peptidoglycan biosynthesis - Francisella tularensis subsp. tularensis FSC198
KEGG pathway ftf00550
Organism: Francisella tularensis subsp. tularensis FSC198 (Prokaryotes > Bacteria > other Gammaproteobacteria > Francisella)
The steps and any description are KEGG's general ones. This genome's genes are matched to them by orthology.
Class: Metabolism > Glycan biosynthesis and metabolism

Reactions:
UDP-N-acetyl-alpha-D-glucosamine => UDP-N-acetyl-3-(1-carboxyvinyl)-D-glucosamine. Phosphoenolpyruvate + UDP-N-acetyl-alpha-D-glucosamine <=> UDP-N-acetyl-3-(1-carboxyvinyl)-D-glucosamine + Orthophosphate (R00660, EC 2.5.1.7). Catalysed by UDP-N-acetylglucosamine 1-carboxyvinyltransferase: murA (FTF1305c).
UDP-N-acetyl-3-(1-carboxyvinyl)-D-glucosamine => UDP-N-acetylmuramate. UDP-N-acetylmuramate + NAD+ <=> UDP-N-acetyl-3-(1-carboxyvinyl)-D-glucosamine + NADH + H+ (R03191, EC 1.3.1.98). Catalysed by UDP-N-acetylmuramate dehydrogenase: murB (FTF1304c).
UDP-N-acetylmuramate => UDP-N-acetylmuramoyl-L-alanine. ATP + UDP-N-acetylmuramate + L-Alanine <=> ADP + Orthophosphate + UDP-N-acetylmuramoyl-L-alanine (R03193, EC 6.3.2.8). Catalysed by UDP-N-acetylmuramate--alanine ligase: murC (FTF0239).
UDP-N-acetylmuramoyl-L-alanine => UDP-N-acetylmuramoyl-L-alanyl-D-glutamate. ATP + UDP-N-acetylmuramoyl-L-alanine + D-Glutamate <=> ADP + Orthophosphate + UDP-N-acetylmuramoyl-L-alanyl-D-glutamate (R02783, EC 6.3.2.9). Catalysed by UDP-N-acetylmuramoylalanine--D-glutamate ligase: murD (FTF0451).
UDP-N-acetylmuramoyl-L-alanyl-gamma-D-glutamyl-L-lysine + D-Alanyl-D-alanine => UDPMurNAc(oyl-L-Ala-D-gamma-Glu-L-Lys-D-Ala-D-Ala). ATP + UDP-N-acetylmuramoyl-L-alanyl-gamma-D-glutamyl-L-lysine + D-Alanyl-D-alanine <=> ADP + Orthophosphate + UDPMurNAc(oyl-L-Ala-D-gamma-Glu-L-Lys-D-Ala-D-Ala) (R04573, EC 6.3.2.10). Catalysed by UDP-N-acetylmuramoyl-tripeptide--D-alanyl-D-alanine ligase: murF (FTF0422).
UDPMurNAc(oyl-L-Ala-D-gamma-Glu-L-Lys-D-Ala-D-Ala) + di-trans,poly-cis-Undecaprenyl phosphate => MurAc(oyl-L-Ala-D-gamma-Glu-L-Lys-D-Ala-D-Ala)-diphospho-undecaprenol. UDPMurNAc(oyl-L-Ala-D-gamma-Glu-L-Lys-D-Ala-D-Ala) + di-trans,poly-cis-Undecaprenyl phosphate <=> UMP + MurAc(oyl-L-Ala-D-gamma-Glu-L-Lys-D-Ala-D-Ala)-diphospho-undecaprenol (R05629, EC 2.7.8.13). Catalysed by phospho-N-acetylmuramoyl-pentapeptide-transferase: mraY (FTF0450).
MurAc(oyl-L-Ala-D-gamma-Glu-L-Lys-D-Ala-D-Ala)-diphospho-undecaprenol => Undecaprenyl-diphospho-N-acetylmuramoyl-(N-acetylglucosamine)-L-alanyl-gamma-D-glutamyl-L-lysyl-D-alanyl-D-alanine. MurAc(oyl-L-Ala-D-gamma-Glu-L-Lys-D-Ala-D-Ala)-diphospho-undecaprenol + UDP-N-acetyl-alpha-D-glucosamine <=> Undecaprenyl-diphospho-N-acetylmuramoyl-(N-acetylglucosamine)-L-alanyl-gamma-D-glutamyl-L-lysyl-D-alanyl-D-alanine + UDP (R05662, EC 2.4.1.227). Catalysed by UDP-N-acetylglucosamine--N-acetylmuramyl-(pentapeptide) pyrophosphoryl-undecaprenol N-acetylglucosamine transferase: murG (FTF0811c).
UDP-N-acetylmuramoyl-L-alanyl-D-glutamate => UDP-N-acetylmuramoyl-L-alanyl-gamma-D-glutamyl-meso-2,6-diaminopimelate. ATP + UDP-N-acetylmuramoyl-L-alanyl-D-glutamate + meso-2,6-Diaminoheptanedioate <=> ADP + Orthophosphate + UDP-N-acetylmuramoyl-L-alanyl-gamma-D-glutamyl-meso-2,6-diaminopimelate (R02788, EC 6.3.2.13). Catalysed by UDP-N-acetylmuramoyl-L-alanyl-D-glutamate--2,6-diaminopimelate ligase: murE (FTF0420).
UDP-N-acetylmuramoyl-L-alanyl-gamma-D-glutamyl-meso-2,6-diaminopimelate + D-Alanyl-D-alanine => UDP-N-acetylmuramoyl-L-alanyl-D-glutamyl-6-carboxy-L-lysyl-D-alanyl-D-alanine. ATP + UDP-N-acetylmuramoyl-L-alanyl-gamma-D-glutamyl-meso-2,6-diaminopimelate + D-Alanyl-D-alanine <=> ADP + Orthophosphate + UDP-N-acetylmuramoyl-L-alanyl-D-glutamyl-6-carboxy-L-lysyl-D-alanyl-D-alanine (R04617, EC 6.3.2.10). Catalysed by UDP-N-acetylmuramoyl-tripeptide--D-alanyl-D-alanine ligase: murF.
UDP-N-acetylmuramoyl-L-alanyl-D-glutamyl-6-carboxy-L-lysyl-D-alanyl-D-alanine + di-trans,poly-cis-Undecaprenyl phosphate => Undecaprenyl-diphospho-N-acetylmuramoyl-L-alanyl-D-glutamyl-meso-2,6-diaminopimeloyl-D-alanyl-D-alanine. UDP-N-acetylmuramoyl-L-alanyl-D-glutamyl-6-carboxy-L-lysyl-D-alanyl-D-alanine + di-trans,poly-cis-Undecaprenyl phosphate <=> UMP + Undecaprenyl-diphospho-N-acetylmuramoyl-L-alanyl-D-glutamyl-meso-2,6-diaminopimeloyl-D-alanyl-D-alanine (R05630, EC 2.7.8.13). Catalysed by phospho-N-acetylmuramoyl-pentapeptide-transferase: mraY.
Undecaprenyl-diphospho-N-acetylmuramoyl-L-alanyl-D-glutamyl-meso-2,6-diaminopimeloyl-D-alanyl-D-alanine => Undecaprenyl-diphospho-N-acetylmuramoyl-(N-acetylglucosamine)-L-alanyl-D-glutamyl-meso-2,6-diaminopimeloyl-D-alanyl-D-alanine. Undecaprenyl-diphospho-N-acetylmuramoyl-L-alanyl-D-glutamyl-meso-2,6-diaminopimeloyl-D-alanyl-D-alanine + UDP-N-acetyl-alpha-D-glucosamine <=> Undecaprenyl-diphospho-N-acetylmuramoyl-(N-acetylglucosamine)-L-alanyl-D-glutamyl-meso-2,6-diaminopimeloyl-D-alanyl-D-alanine + UDP (R05032, EC 2.4.1.227). Catalysed by UDP-N-acetylglucosamine--N-acetylmuramyl-(pentapeptide) pyrophosphoryl-undecaprenol N-acetylglucosamine transferase: murG.
UDP-N-acetyl-3-(1-carboxyvinyl)-D-glucosamine => UDP-N-acetylmuramate. UDP-N-acetylmuramate + NADP+ <=> UDP-N-acetyl-3-(1-carboxyvinyl)-D-glucosamine + NADPH + H+ (R03192, EC 1.3.1.98). Catalysed by UDP-N-acetylmuramate dehydrogenase: murB.
D-Alanine <=> D-Alanyl-D-alanine. ATP + 2 D-Alanine <=> ADP + Orthophosphate + D-Alanyl-D-alanine (R01150, EC 6.3.2.4). Catalysed by D-alanine-D-alanine ligase: ddlB (FTF0185).
trans,trans-Farnesyl diphosphate => di-trans,poly-cis-Undecaprenyl diphosphate. trans,trans-Farnesyl diphosphate + 8 Isopentenyl diphosphate <=> di-trans,poly-cis-Undecaprenyl diphosphate + 8 Diphosphate (R06447, EC 2.5.1.31). Catalysed by undecaprenyl diphosphate synthase: uppS (FTF0317).

Other genes on the map:
ftsI (FTF0697): penicillin binding protein (peptidoglycan synthetase) [K03587; EC 3.4.16.4]
dacD (FTF1029): D-alanyl-D-alanine carboxypeptidase (Penicillin binding protein) family protein [K07258; EC 3.4.16.4]
dacB1 (FTF1039): D-alanyl-D-alanine carboxypeptidase (Penicillin binding protein) family protein [K07259; EC 3.4.16.4, 3.4.21.-]
vanY (FTF0549): D-alanyl-D-alanine carboxypeptidase [K07260; EC 3.4.17.14]
